Acidaminococcus fermentans DSM 20731 (complicatedZ/CGP): Phenylalanine metabolism
Organism: Acidaminococcus fermentans DSM 20731
28 reactions and 22 genes.
The model file names no subsystems; reactions are grouped by the subsystem or pathway that their identifiers have in BiGG, VMH, KEGG or MetaCyc, so a group may be only a fragment of its pathway.

- 5-O-(1-Carboxyvinyl)-3-phosphoshikimate -> chorismate + phosphate in the cytosol. chorismate synthase (EC 4.2.3.5), encoded by 591001.3.1594.peg.
- chorismate -> Prephenate in the cytosol. chorismate mutase (EC 5.4.99.5), encoded by 591001.3.457_10.peg.
- H+ + Prephenate -> CO2 + H2O + keto-phenylpyruvate in the cytosol. prephenate dehydratase (EC 4.2.1.51), encoded by 591001.3.1593_13.peg.
- O2 + keto-phenylpyruvate -> 2-Hydroxyphenylacetate + CO2 in the cytosol. Phenylpyruvate:Oxygen Oxidoreductase (Hydroxylating, Decarboxylating) (EC 1.13.11.27), encoded by DJ41_RS10815.
- H+ + keto-phenylpyruvate -> CO2 + phenylacetaldehyde in the cytosol. Phenylpyruvate decarboxylase, encoded by WP_009897704.1.
- H2O + NAD+ + phenylacetaldehyde -> 2 H+ + NADH + phenylacetate in the cytosol. Phenylacetaldehyde:NAD+ Oxidoreductase Phenylalanine Metabolism Styrene Degradation (EC 1.2.1.5), encoded by DJ41_RS17980.
- H+ + NADH + phenylacetaldehyde -> NAD+ + Phenylethyl alcohol in the cytosol. Phenylethylalcohol:NAD+ oxidoreductase, encoded by WP_005686583.1.
- NAD+ + Phenylethyl alcohol -> H+ + NADH + phenylacetaldehyde in the cytosol. Phenylethylalcohol:NAD+ oxidoreductase, encoded by WP_005686583.1.
- H+ + NADH + keto-phenylpyruvate -> NAD+ + Phenyllactate in the cytosol. Phenyllactate oxidoreductase (EC 1.1.1.222, 1.1.1.237), no gene assigned.
- Phenyllactate -> trans-Cinnamate + H2O in the cytosol. Phenyllactate dehydratase, no gene assigned.
- trans-Cinnamate + Ammonium -> L-phenylalanine in the cytosol. L-Phenylalanine ammonia-lyase, encoded by HMPREF0015_RS10200 or WP_004639564.1.
- H+ + L-phenylalanine -> CO2 + 2-phenylethanamine in the cytosol. L-Phenylalanine Carboxy-Lyase (EC 4.1.1.28, 4.1.1.53), encoded by WP_004637281.1 or HMPREF0015_RS00865.
- O2 + L-phenylalanine + 5,6,7,8-tetrahydrobiopterin -> 6,7-dihydrobiopterin + H2O + L-tyrosine in the cytosol. L-Phenylalanine,tetrahydrobiopterin:oxygen oxidoreductase (EC 1.14.16.1), encoded by RMET_RS17750.
- L-phenylalanine -> trans-Cinnamate + Ammonium in the cytosol. L-Phenylalanine ammonia-lyase, encoded by HMPREF0015_RS10200 or WP_004639564.1.
- 2-Oxoglutarate + L-phenylalanine -> L-glutamate + keto-phenylpyruvate in the cytosol. Phenylalanine Transaminase (EC 2.6.1.1, 2.6.1.42, 2.6.1.5, 2.6.1.57, 2.6.1.58, 2.6.1.9), encoded by 591001.3.509_21_16.peg or 591001.3.509_21_16.peg or 591001.3.743_21_16.peg or 591001.3.743_21_16.peg or 591001.3.947_20.peg.
- L-glutamate + keto-phenylpyruvate -> 2-Oxoglutarate + L-phenylalanine in the cytosol. Phenylalanine Transaminase (EC 2.6.1.1, 2.6.1.42, 2.6.1.5, 2.6.1.57, 2.6.1.58, 2.6.1.9), encoded by 591001.3.509_21_16.peg or 591001.3.509_21_16.peg or 591001.3.743_21_16.peg or 591001.3.743_21_16.peg or 591001.3.947_20.peg.
- NAD+ + Phenyllactate -> H+ + NADH + keto-phenylpyruvate in the cytosol. Phenyllactate oxidoreductase (EC 1.1.1.222, 1.1.1.237), no gene assigned.
- D-Erythrose 4-phosphate + H2O + Phosphoenolpyruvate -> 2-Dehydro-3-deoxy-D-arabino-heptonate 7-phosphate + phosphate in the cytosol. 3-deoxy-D-arabino-heptulosonate 7-phosphate synthetase (EC 4.1.2.15), encoded by unknown gene and g.2555.peg.2048 and g.2555.peg.498.
- 2-Dehydro-3-deoxy-D-arabino-heptonate 7-phosphate -> 3-Dehydroquinate + phosphate in the cytosol. 3-dehydroquinate synthase (EC 4.2.3.4), encoded by g.2555.peg.478.
- 3-Dehydroquinate -> 3-Dehydroshikimate + H2O in the cytosol. 3-dehydroquinate dehydratase, irreversible (EC 4.2.1.10), encoded by g.2555.peg.1499.
- ATP + Shikimate -> ADP + H+ + Shikimate 5-phosphate in the cytosol. shikimate kinase (EC 2.7.1.71), encoded by 591001.3.1591_1.peg.
- H2O + O2 + phenylacetyl-CoA(4-) -> cis-dihydrodiol derivative of phenylacetyl-CoA in the cytosol. predicted multicomponent oxygenase/reductase subunit for phenylacetic acid degradation (EC 1.14.13.149), no gene assigned.
- CoA + cis-dihydrodiol derivative of phenylacetyl-CoA + H2O -> Acetyl-CoA + 3-hydroxyadipyl-CoA in the cytosol. Beta-ketoadipyl-CoA thiolase (EC 2.3.1.16), no gene assigned.
- Acetyl-CoA + H+ + NADH -> Acetaldehyde + CoA + NAD+ in the cytosol. acetaldehyde dehydrogenase (acetylating) (EC 1.2.1.10), no gene assigned.
- Acetaldehyde + CoA + NAD+ -> Acetyl-CoA + H+ + NADH in the cytosol. acetaldehyde dehydrogenase (acetylating) (EC 1.2.1.10), no gene assigned.
- H+ + Melilotate + NADH + O2 -> 3-(2,3-Dihydroxyphenyl)propanoate + H2O + NAD+ in the cytosol. Melilotate 3-monooxygenase (EC 1.14.13.4), encoded by g.23271.CDS.2143.
- Ephedrine + NAD+ -> 2 H+ + NADH + (R)-2-Methylimino-1-phenylpropan-1-ol in the cytosol. (-)-Ephedrine:NAD+ 2-oxidoreductase, encoded by DW52_RS0107080.
- 2 H+ + NADH + (R)-2-Methylimino-1-phenylpropan-1-ol -> Ephedrine + NAD+ in the cytosol. (-)-Ephedrine:NAD+ 2-oxidoreductase, encoded by DW52_RS0107080.

Genes: 591001.3.457_10.peg, 591001.3.1594.peg, g.2555.peg.2048, g.2555.peg.498, g.2555.peg.478, g.2555.peg.1499, 591001.3.1593_13.peg, 591001.3.1591_1.peg, DJ41_RS10815, DJ41_RS17980, WP_004637281.1, HMPREF0015_RS00865, g.23271.CDS.2143, WP_009897704.1, RMET_RS17750, WP_005686583.1, HMPREF0015_RS10200, WP_004639564.1, 591001.3.509_21_16.peg, 591001.3.743_21_16.peg, 591001.3.947_20.peg, DW52_RS0107080